Cardiolipin Biosynthesis CL(14:0/14:1(11Z)/15:1(11Z)/25:1(11Z)) (PW008320)

Organism: Saccharomyces cerevisiae S288C
Source: YMDB

Reactions of these enzymes among the pathway's metabolites
1. PA(14:0/14:1(11Z)) + Hydrogen Ion + Cytidine triphosphate => Pyrophosphate + CDP-DG(14:0/14:1(11Z)); enzyme: Phosphatidate cytidylyltransferase (CDS1), Phosphatidate cytidylyltransferase, mitochondrial (TAM41)
2. CDP-DG(14:0/14:1(11Z)) + Glycerol 3-phosphate => PGP(16:0/16:0) + Hydrogen Ion + Cytidine monophosphate; enzyme: CDP-diacylglycerol--glycerol-3-phosphate 3-phosphatidyltransferase (PGS1)
3. PGP(16:0/16:0) + water => phosphate + PG(16:0/16:0); enzyme: Phosphatidylglycerophosphatase GEP4, mitochondrial (GEP4)
4. PG(16:0/16:0) + CDP-DG(15:1(11Z)/25:1(11Z)) => Cytidine monophosphate + Hydrogen Ion + CL(14:0/14:1(11Z)/15:1(11Z)/25:1(11Z)); enzyme: Cardiolipin synthase (CRD1)
5. CL(14:0/14:1(11Z)/15:1(11Z)/25:1(11Z)) => 1-MLCL(0:0/16:0/16:0/16:0); enzyme: Cld1p (N1P9W4)
6. 2-MLCL(16:0/16:0/16:0/0:0) => CL(14:0/14:1(11Z)/15:1(11Z)/25:1(11Z)); enzyme: Taz1p (N1NWI7)

Proteins
Probable 1-acyl-sn-glycerol-3-phosphate acyltransferase (SLC1, YDL052C, P33333); Glycerol-3-phosphate O-acyltransferase 1 (GPT1, YBL011W, P32784); Glycerol-3-phosphate O-acyltransferase 2 (GPT2, YKR067W, P36148); Lysophospholipid acyltransferase (ALE1, YOR175C, Q08548); CDP-diacylglycerol--glycerol-3-phosphate 3-phosphatidyltransferase (PGS1, YCL004W, P25578); Phosphatidate cytidylyltransferase (CDS1, YBR029C, P38221); Cardiolipin synthase (CRD1, YDL142C, Q07560); Lipase 5 (TGL5, YOR081C, Q12043); Lipase 4 (TGL4, YKR089C, P36165); Phosphatidylglycerophosphatase GEP4, mitochondrial (GEP4, YHR100C, P38812); Taz1p (N1NWI7); Cld1p (N1P9W4); Mitochondrial distribution and morphology protein 35 (MDM35, YKL053C-A, O60200); Mitochondrial distribution and morphology protein 10 (MDM10, YAL010C, P18409); Maintenance of mitochondrial morphology protein 1 (MMM1, YLL006W, P41800); Mitochondrial distribution and morphology protein 34 (MDM34, YGL219C, P53083); Phosphatidate cytidylyltransferase, mitochondrial (TAM41, YGR046W, P53230); Protein UPS1, mitochondrial (UPS1, YLR193C, Q05776); Lysophosphatidic acid:oleoyl-CoA acyltransferase 1 (LOA1, YPR139C, Q06508); Mitochondrial distribution and morphology protein 12 (MDM12, YOL009C, Q92328)

Metabolites
Coenzyme A; Glycerol 3-phosphate; Pyrophosphate; LPA(16:0/0:0); Cytidine triphosphate; Palmityl-CoA; Dihydroxyacetone phosphate; Cytidine monophosphate; NADPH; NADP; hexadec-2-enoyl-CoA; palmitoyl-CoA; hydron; water; phosphate; PA(16:0/16:1(9Z)); CL(14:0/14:1(11Z)/15:1(11Z)/25:1(11Z)); 1-MLCL(0:0/16:0/16:0/16:0); 2-MLCL(16:0/16:0/16:0/0:0); CDP-DG(14:0/14:1(11Z)); CDP-DG(15:1(11Z)/25:1(11Z)); PA(14:0/14:1(11Z)); PGP(16:0/16:0); PG(16:0/16:0); Glycerone phosphate